L-lysine biosynthesis II in an organism or community that the file does not name
Subsystem of Andres (Talon-Jost/SynCom), a genome-scale metabolic model of an organism or community that the file does not name. It holds 8 reactions and 10 genes.

reaction | equation | compartment | EC | gene rule | PMID
rxn00337_c0: ATP:L-aspartate 4-phosphotransferase | ATP + L-Aspartate <=> ADP + 4-Phospho-L-aspartate | cytosol | 2.7.2.4 | gnl_DSMZ_unitig_0_quiver_consensus_5168887_5167688 | -
rxn01643_c0: L-Aspartate-4-semialdehyde:NADP+ oxidoreductase (phosphorylating) | Phosphate + NADP + L-Aspartate4-semialdehyde <=> H+ + NADPH + 4-Phospho-L-aspartate | cytosol | 1.2.1.11 | gnl_DSMZ_unitig_0_quiver_consensus_2211777_2212865 | -
rxn01644_c0: L-Aspartate-4-semialdehyde hydro-lyase (adding pyruvate and cyclizing) | Pyruvate + L-Aspartate4-semialdehyde => H2O + H+ + (2S,4S)-4-Hydroxy-2,3,4,5-tetrahydrodipicolinate | cytosol | 4.3.3.7, 4.2.1.52 | gnl_DSMZ_unitig_0_quiver_consensus_1643336_1644205 | -
rxn02928_c0: 2,3,4,5-Tetrahydrodipicolinate:NAD+ oxidoreductase | H+ + NADH + (2S,4S)-4-Hydroxy-2,3,4,5-tetrahydrodipicolinate => H2O + NAD + tetrahydrodipicolinate | cytosol | 1.17.1.8, 1.3.1.26 | gnl_DSMZ_unitig_0_quiver_consensus_926759_927562 | -
rxn02929_c0: 2,3,4,5-Tetrahydrodipicolinate:NADP+ oxidoreductase | H+ + NADPH + (2S,4S)-4-Hydroxy-2,3,4,5-tetrahydrodipicolinate => H2O + NADP + tetrahydrodipicolinate | cytosol | 1.17.1.8, 1.3.1.26 | gnl_DSMZ_unitig_0_quiver_consensus_926759_927562 | -
rxn01972_c0: N6-Acetyl-LL-2,6-diaminoheptanedioate amidohydrolase | H2O + N-acetyl-LL-2,6-diaminopimelate => Acetate + LL-2,6-Diaminopimelate | cytosol | 3.5.1.47, 3.1.1.62 | gnl_DSMZ_unitig_0_quiver_consensus_2469434_2468349 or gnl_DSMZ_unitig_0_quiver_consensus_3224648_3225781 or gnl_DSMZ_unitig_0_quiver_consensus_3337112_3336036 or gnl_DSMZ_unitig_0_quiver_consensus_5931321_5930317 | -
rxn01974_c0: LL-2,6-Diaminoheptanedioate 2-epimerase | LL-2,6-Diaminopimelate <=> meso-2,6-Diaminopimelate | cytosol | 5.1.1.7 | gnl_DSMZ_unitig_0_quiver_consensus_6785396_6786223 | -
rxn00313_c0: meso-2,6-diaminoheptanedioate carboxy-lyase (L-lysine-forming) | H+ + meso-2,6-Diaminopimelate => CO2 + L-Lysine | cytosol | 4.1.1.20 | gnl_DSMZ_unitig_0_quiver_consensus_6784144_6785388 | -

Genes: gnl_DSMZ_unitig_0_quiver_consensus_6784144_6785388, gnl_DSMZ_unitig_0_quiver_consensus_5168887_5167688, gnl_DSMZ_unitig_0_quiver_consensus_2211777_2212865, gnl_DSMZ_unitig_0_quiver_consensus_1643336_1644205, gnl_DSMZ_unitig_0_quiver_consensus_2469434_2468349, gnl_DSMZ_unitig_0_quiver_consensus_3224648_3225781, gnl_DSMZ_unitig_0_quiver_consensus_3337112_3336036, gnl_DSMZ_unitig_0_quiver_consensus_5931321_5930317, gnl_DSMZ_unitig_0_quiver_consensus_6785396_6786223, gnl_DSMZ_unitig_0_quiver_consensus_926759_927562